Transport, ER membrane to lipid particle in an organism or community that the file does not name
Subsystem of Genome-scale model of Yarrowia lipolytica (edkerk/YarrowiaLipolytica-GEM), a genome-scale metabolic model of an organism or community that the file does not name. It holds 24 reactions.

- laurate [endoplasmic reticulum membrane] <-> laurate [lipid particle]. laurate transport, ER membrane-lipid particle, no gene assigned.
- myristate [endoplasmic reticulum membrane] <-> myristate [lipid particle]. myristate transport, ER membrane-lipid particle, no gene assigned.
- lignoceric acid [endoplasmic reticulum membrane] <-> lignoceric acid [lipid particle]. lignoceric acid transport, ER membrane-lipid particle, no gene assigned.
- cerotic acid [endoplasmic reticulum membrane] <-> cerotic acid [lipid particle]. cerotic acid transport, ER membrane-lipid particle, no gene assigned.
- episterol [endoplasmic reticulum membrane] <-> episterol [lipid particle]. episterol transport, ER membrane-lipid particle, no gene assigned.
- fecosterol [endoplasmic reticulum membrane] <-> fecosterol [lipid particle]. fecosterol transport, ER membrane-lipid particle, no gene assigned.
- lanosterol [endoplasmic reticulum membrane] <-> lanosterol [lipid particle]. lanosterol transport, ER membrane-lipid particle, no gene assigned.
- zymosterol [endoplasmic reticulum membrane] <-> zymosterol [lipid particle]. zymosterol transport, ER membrane-lipid particle, no gene assigned.
- ergosteryl palmitoleate [endoplasmic reticulum membrane] <-> ergosteryl palmitoleate [lipid particle]. ergosteryl palmitoleate transport, ER membrane-lipid particle, no gene assigned.
- ergosteryl oleate [endoplasmic reticulum membrane] <-> ergosteryl oleate [lipid particle]. ergosteryl oleate transport, ER membrane-lipid particle, no gene assigned.
- episteryl palmitoleate [endoplasmic reticulum membrane] <-> episteryl palmitoleate [lipid particle]. episteryl palmitoleate transport, ER membrane-lipid particle, no gene assigned.
- episteryl oleate [endoplasmic reticulum membrane] <-> episteryl oleate [lipid particle]. episteryl oleate transport, ER membrane-lipid particle, no gene assigned.
- fecosteryl palmitoleate [endoplasmic reticulum membrane] <-> fecosteryl palmitoleate [lipid particle]. fecosteryl palmitoleate transport, ER membrane-lipid particle, no gene assigned.
- fecosteryl oleate [endoplasmic reticulum membrane] <-> fecosteryl oleate [lipid particle]. fecosteryl oleate transport, ER membrane-lipid particle, no gene assigned.
- lanosteryl palmitoleate [endoplasmic reticulum membrane] <-> lanosteryl palmitoleate [lipid particle]. lanosteryl palmitoleate transport, ER membrane-lipid particle, no gene assigned.
- lanosteryl oleate [endoplasmic reticulum membrane] <-> lanosteryl oleate [lipid particle]. lanosteryl oleate transport, ER membrane-lipid particle, no gene assigned.
- zymosteryl palmitoleate [endoplasmic reticulum membrane] <-> zymosteryl palmitoleate [lipid particle]. zymosteryl palmitoleate transport, ER membrane-lipid particle, no gene assigned.
- zymosteryl oleate [endoplasmic reticulum membrane] <-> zymosteryl oleate [lipid particle]. zymosteryl oleate transport, ER membrane-lipid particle, no gene assigned.
- triglyceride [endoplasmic reticulum membrane] <-> triglyceride [lipid particle]. TAG transport, ER membrane-lipid particle, no gene assigned.
- phosphatidylcholine [endoplasmic reticulum membrane] <-> phosphatidylcholine [lipid particle]. phosphatidylcholine transport, ER membrane-lipid particle, no gene assigned.
- phosphatidylethanolamine [endoplasmic reticulum membrane] <-> phosphatidylethanolamine [lipid particle]. phosphatidylethanolamine transport, ER membrane-lipid particle, no gene assigned.
- 1-acylglycerophosphocholine [endoplasmic reticulum membrane] <-> 1-acylglycerophosphocholine [lipid particle]. 1-acylglycerophosphocholine transport, ER membrane-lipid particle, no gene assigned.
- 1-acylglycerophosphoethanolamine [endoplasmic reticulum membrane] <-> 1-acylglycerophosphoethanolamine [lipid particle]. 1-acylglycerophosphoethanolamine transport, ER membrane-lipid particle, no gene assigned.
- phosphatidate [lipid particle] <-> phosphatidate [endoplasmic reticulum membrane]. phosphatidate transport, lipid particle-ER membrane, no gene assigned.